One subsystem of Gut microbiome atlas model msp_0105, a genome-scale metabolic model of Ruminococcus sp. CAG:177 (metagenomic species pangenome msp_0105): 16 reactions.
The model file names no subsystems; reactions are grouped by the subsystem or pathway that their identifiers have in BiGG, VMH, KEGG or MetaCyc, so a group may be only a fragment of its pathway.

reaction | equation | compartment | EC | gene rule | PMID
L-Tyrosine:2-oxoglutarate aminotransferase | 2-Oxoglutarate + L-Tyrosine <-> L-Glutamate + p-hydroxyphenylpyruvate | cytosol | 2.6.1.1, 2.6.1.1, 2.6.1.9, 2.6.1.5, 2.6.1.57, 2.6.1.9 | - | -
4-Hydroxyphenylpyruvate:oxygen oxidoreductase | O2 + p-hydroxyphenylpyruvate -> CO2 + Homogentisate | cytosol | 1.13.11.27 | - | -
4-Coumarate:CoA ligase (AMP-forming) | ATP + CoA + H+ + 4-Coumarate -> PPi + AMP + 4-Coumaroyl-CoA | cytosol | 6.2.1.12 | - | -
2-octaprenyl-6-hydroxyphenol methylase | S-Adenosyl-L-methionine + 2-Octaprenyl-6-hydroxyphenol -> S-Adenosyl-homocysteine + H+ + 2-Octaprenyl-6-methoxyphenol | cytosol | 2.1.1.64 | - | -
3-demethylubiquinone-9 3-o-methyltransferase | S-Adenosyl-L-methionine + 2-Octaprenyl-3-methyl-5-hydroxy-6-methoxy-1,4-benzoquinone <-> S-Adenosyl-homocysteine + Ubiquinone-8 | cytosol | 2.1.1.64 | - | -
S-adenosyl-L-methionine:3-polyprenylcatechol 1-O-methyltransferase | S-Adenosyl-L-methionine + 3-Polyprenylcatechol <-> S-Adenosyl-homocysteine + 2-Polyprenyl-6-methoxyphenol | cytosol | 2.1.1.- | - | -
rxn03397 | S-Adenosyl-L-methionine + 2-Octaprenyl-6-methoxy-1,4-benzoquinone -> S-Adenosyl-homocysteine + H+ + 2-Octaprenyl-3-methyl-6-methoxy-1,4-benzoquinone | cytosol | 2.1.1.- | - | -
rxn04673 | 1-4-Dihydroxy-2-naphthoate + Phytyl diphosphate -> CO2 + PPi + H+ + Demethylphylloquinone | cytosol | 2.5.1.- | - | -
rxn04674 | S-Adenosyl-L-methionine + Demethylphylloquinone -> S-Adenosyl-homocysteine + H+ + Vitamin K1 | cytosol | 2.1.1.- | - | -
S-adenosyl-L-methionine:gamma-tocopherol 5-O-methyltransferase | S-Adenosyl-L-methionine + gamma-Tocopherol -> S-Adenosyl-homocysteine + H+ + Vitamin E | cytosol | 2.1.1.95 | - | -
rxn05024 | H+ + Succinylbenzoyl-CoA -> H2O + 1,4-Dihydroxy-2-naphthoyl-CoA | cytosol | 4.1.3.36 | - | -
s-adenosylmethione:2-demethylmenaquinol methyltransferase | S-Adenosyl-L-methionine + H+ + 2dmmq7 -> S-Adenosyl-homocysteine + mql7 | cytosol | 2.1.1.- | - | -
rxn07332 | S-Adenosyl-L-methionine + 2-Methyl-6-phytylquinol -> S-Adenosyl-homocysteine + H+ + 2,3-Dimethyl-5-phytylquinol | cytosol | 2.1.1.-, 2.1.1.295 | - | -
rxn07335 | S-Adenosyl-L-methionine + delta-Tocopherol -> S-Adenosyl-homocysteine + H+ + beta-Tocopherol | cytosol | 2.1.1.95 | - | -
2-succinyl-5-enolpyruvyl-6-hydroxy-3-cyclohexene-1-carboxylate | 2-Oxoglutarate + H+ + Isochorismate -> CO2 + 2-Succinyl-5-enolpyruvyl-6-hydroxy-3-cyclohexene-1-carboxylate | cytosol | 2.2.1.9 | - | -
2-succinyl-6-hydroxy-2,4-cyclohexadiene-1-carboxylate synthase | 2-Succinyl-5-enolpyruvyl-6-hydroxy-3-cyclohexene-1-carboxylate -> Pyruvate + SHCHC | cytosol | 4.2.99.20 | - | -

Subsystem: Ubiquinone and other terpenoid-quinone biosynthesis